AGORA 1.03 Lactobacillus jensenii 1153: Galactose metabolism
Organism: Lactobacillus jensenii 1153
5 reactions and 8 genes.

1. 6-phospho-beta-galactosidase
   H2O + Lactose 6-phosphate => 6-Phospho-D-galactose + beta D-glucose  (cytosol)
   Genes: g.1482.peg.804

2. Galactokinase
   ATP + D-Galactose => ADP + (2R,3R,4S,5R,6R)-3,4,5-trihydroxy-6-(hydroxymethyl)oxan-2-yl phosphate + H+  (cytosol)
   Genes: g.1482.peg.856

3. Galactose-1-Phosphate Uridylyltransferase, EC 2.7.7.10, 2.7.7.64
   (2R,3R,4S,5R,6R)-3,4,5-trihydroxy-6-(hydroxymethyl)oxan-2-yl phosphate + H+ + UTP <=> Diphosphate + UDP-D-galactose(2-)  (cytosol)
   Genes: g.1482.peg.1116 or g.1482.peg.591 or g.1482.peg.636

4. UDPglucose 4-Epimerase, EC 5.1.3.2
   UDPglucose <=> UDP-D-galactose(2-)  (cytosol)
   Genes: g.1482.peg.1301 or g.1482.peg.428

5. UTP-Glucose-1-Phosphate Uridylyltransferase
   D-Glucose 1-phosphate + H+ + UTP <=> Diphosphate + UDPglucose  (cytosol)
   Genes: g.1482.peg.932